AGORA2 Acinetobacter baumannii AA 014: Ascorbate and aldarate metabolism
Organism: Acinetobacter baumannii AA 014
5 reactions and 4 genes.

reaction | equation | compartment | EC | gene rule | PMID
L-Arabinonate hydro-lyase | L-Arabinonate <-> 2-Dehydro-3-deoxy-L-pentonate + H2O | cytosol | 4.2.1.25 | ACINAA014_RS08995 | -
galactarate dehydratase | D-Galactarate -> 5-Dehydro-4-deoxy-D-glucarate + H2O | cytosol | 4.2.1.42 | ACINAA014_RS06695 | -
5-Dehydro-4-deoxy-D-glucarate hydro-lyase (decarboxylating), irreversible | 5-Dehydro-4-deoxy-D-glucarate + H+ -> 2,5-Dioxopentanoate + CO2 + H2O | cytosol | - | ACINAA014_RS06680 | -
glucarate dehydratase | D-glucarate(2-) -> 5-Dehydro-4-deoxy-D-glucarate + H2O | cytosol | 4.2.1.40 | ACINAA014_RS06685 | -
D-glucarate hydro-lyase | D-glucarate(2-) -> 2-Dehydro-3-deoxy-D-glucarate + H2O | cytosol | 4.2.1.40 | ACINAA014_RS06685 | -

Genes: ACINAA014_RS08995, ACINAA014_RS06680, ACINAA014_RS06695, ACINAA014_RS06685